blankName (saracardoso/Metabolic_Models): Phosphatidylinositol phosphate metabolism
Organism: Homo sapiens
8 reactions and 9 genes.

reaction | equation | compartment | EC | gene rule | PMID
Phosphatidylinositol-3,4-Bisphosphate 4-Phosphatase | H2O + phosphatidylinositol-4,5-bisphosphate <-> 1-phosphatidyl-1D-myo-inositol-5-phosphate + Pi | nucleus | 3.1.3.66 | - | 11756679, 7556092, 7567999, 9295334, 9356448
Phosphatidylinositol-3,4,5-Trisphosphate 3-Phosphatase | 1-phosphatidyl-1D-myo-inositol-5-phosphate + H2O -> PI pool + Pi | nucleus | 3.1.3.67 | - | 7556092, 9367831 Closed in the default model.
Phospholipase D | H2O + PI pool -> H+ + inositol + phosphatidate-LD-PI pool | cytosol | 3.1.4.4 | PLD2 | 3135804
Phospholipase D | H2O + PI pool -> H+ + inositol + phosphatidate-LD-PI pool | endoplasmic reticulum | 3.1.4.4 | PLD1 | 3135804 Closed in the default model.
Phosphatidylinositol-3,4-Bisphosphate 4-Phosphatase | H2O + phosphatidylinositol-4,5-bisphosphate <-> Pi + 1-phosphatidyl-1D-myo-inositol-5-phosphate | mitochondria | 3.1.3.66 | OXSM | 11756679, 7556092, 7567999, 9295334, 9356448
1-Phosphatidylinositol 4-Kinase | ATP + 1-phosphatidyl-1D-myo-inositol-5-phosphate -> ADP + H+ + phosphatidylinositol-4,5-bisphosphate | mitochondria | 2.7.1.67 | PI4KB or PI4KA | 10358929, 11493657, 7961848, 9211928
1-Phosphatidylinositol-4-Phosphate 5-Kinase | ATP + phosphatidylinositol-3,5-bisphosphate -> ADP + H+ + phosphatidylinositol-3,4,5-trisphosphate | endoplasmic reticulum | 2.7.1.68 | PIP4K2A or PIP4K2C or PIP4K2B | 10231032, 10358929, 11493657, 9211928
Phosphatidylinositol-3,4,5-Trisphosphate 3-Phosphatase | H2O + phosphatidylinositol-3,4,5-trisphosphate <-> phosphatidylinositol-3,5-bisphosphate + Pi | endoplasmic reticulum | 3.1.3.67 | TPTE2 | 7556092

Genes: OXSM, PIP4K2A, PIP4K2C, PIP4K2B, PI4KB, PI4KA, TPTE2, PLD2, PLD1